phenylethylamine degradation I in Lachnobacterium bovis NK4B19
Subsystem of Lachnobacterium_bovis_NK4B19_[LacbovNK4B19_FD]-draft (thh32/MiMiC2), a genome-scale metabolic model of Lachnobacterium bovis NK4B19. It holds 9 reactions and 1 gene.

1. Tyramine:oxygen oxidoreductase(deaminating)(flavin-containing), EC 1.4.3.21
   H2O + O2 + Tyramine → NH3 + H2O2 + 4-Hydroxyphenylacetaldehyde  (cytosol)
   Genes: scaffold00003_67252_68499

2. Aminoacetone:oxygen oxidoreductase(deaminating)(flavin-containing), EC 1.4.3.21
   H2O + O2 + Aminoacetone → NH3 + H2O2 + 2-Oxopropanal  (cytosol)
   Genes: scaffold00003_67252_68499

3. Phenethylamine:oxygen oxidoreductase (deaminating), EC 1.4.3.21
   H2O + O2 + Phenethylamine → NH3 + H2O2 + alpha-Tolualdehyde  (cytosol)
   Genes: scaffold00003_67252_68499

4. primary-amine oxidase, EC 1.4.3.21
   H2O + O2 + 1,3-Propanediamine → NH3 + H2O2 + 3-Aminopropanal  (cytosol)
   Genes: scaffold00003_67252_68499

5. primary-amine oxidase, EC 1.4.3.21
   O2 + N-Methylputrescine → NH3 + H2O2 + 1-Methylpyrrolinium  (cytosol)
   Genes: scaffold00003_67252_68499

6. 4-(2-Aminoethyl)-1,2-benzenediol:oxygen oxidoreductase(deaminating)(flavin-containing), EC 1.4.3.21
   H2O + O2 + Dopamine → NH3 + H2O2 + Protocatechuatealdehyde  (cytosol)
   Genes: scaffold00003_67252_68499

7. rxn03639, EC 1.4.3.21
   H2O + O2 + N-Methylputrescine → NH3 + H2O2 + 4-Methylaminobutanal  (cytosol)
   Genes: scaffold00003_67252_68499

8. methylamine:oxygen oxidoreductase (deaminating) (copper-containing), EC 1.4.3.21
   H2O + O2 + Methanamine → NH3 + H2O2 + Formaldehyde  (cytosol)
   Genes: scaffold00003_67252_68499

9. primary-amine oxidase, EC 1.4.3.21
   H2O + O2 + Cadaverine → NH3 + H2O2 + 5-Aminopentanal  (cytosol)
   Genes: scaffold00003_67252_68499